One subsystem of HB (cumbof/muODE), a genome-scale metabolic model of an organism or community that the file does not name: 7 reactions and 3 genes.

1. ATP:acetate phosphotransferase, EC 2.7.2.1
   ATP + Acetate <-> ADP + Acetylphosphate  (cytosol)
   Genes: DS996846_1_138

2. ATP:propanoate phosphotransferase, EC 2.7.2.15, 2.7.2.1
   ATP + Propionate <-> ADP + Propionyl phosphate  (cytosol)
   Genes: DS996846_1_138

3. propanoyl-CoA:phosphate propanoyltransferase, EC 2.3.1.222
   Phosphate + Propionyl-CoA <-> CoA + Propionyl phosphate  (cytosol)
   Genes: DS996841_1_697

4. ATP:butanoate 1-phosphotransferase, EC 2.7.2.7, 2.7.2.1, 2.7.2.15, 2.7.2.14
   ATP + Butyrate <-> ADP + Butanoylphosphate  (cytosol)

5. ATP:branched-chain-fatty-acid 1-phosphotransferase, EC 2.7.2.7, 2.7.2.1, 2.7.2.15, 2.7.2.14
   H+ + ATP + Isobutyrate <-> ADP + 2-Methylpropionyl phosphate  (cytosol)

6. propanoyl-CoA:formate C-propanoyltransferase, EC 2.3.1.-, 2.3.1.54
   CoA + 2-Oxobutyrate -> Formate + Propionyl-CoA  (cytosol)
   Genes: DS996841_1_343

7. 2-iminopropanoate deaminase, EC 3.5.99.10
   H2O + 2-iminiopropanoate -> NH3 + Pyruvate  (cytosol)

Subsystem: L-threonine degradation I